One subsystem of filtered-Reactions.tbl (DriesClose/Validation-PaRMMoSaHN), a genome-scale metabolic model of an organism or community that the file does not name: 6 reactions and 5 genes.

1. meso-2,6-diaminoheptanedioate carboxy-lyase (L-lysine-forming), EC 4.1.1.20
   H+ + meso-2,6-Diaminopimelate => CO2 + L-Lysine  (cytosol)
   Genes: EABAIN_06900

2. ATP:L-aspartate 4-phosphotransferase, EC 2.7.2.4
   ATP + L-Aspartate <=> ADP + 4-Phospho-L-aspartate  (cytosol)
   Genes: EABAIN_04025

3. L-Aspartate-4-semialdehyde:NADP+ oxidoreductase (phosphorylating), EC 1.2.1.11
   Phosphate + NADP + L-Aspartate4-semialdehyde <=> H+ + NADPH + 4-Phospho-L-aspartate  (cytosol)
   Genes: EABAIN_08735

4. L-Aspartate-4-semialdehyde hydro-lyase (adding pyruvate and cyclizing), EC 4.3.3.7, 4.2.1.52
   Pyruvate + L-Aspartate4-semialdehyde => H2O + H+ + (2S,4S)-4-Hydroxy-2,3,4,5-tetrahydrodipicolinate  (cytosol)
   Genes: EABAIN_08725

5. 2,3,4,5-Tetrahydrodipicolinate:NAD+ oxidoreductase, EC 1.17.1.8, 1.3.1.26
   H+ + NADH + (2S,4S)-4-Hydroxy-2,3,4,5-tetrahydrodipicolinate => H2O + NAD + tetrahydrodipicolinate  (cytosol)
   Genes: EABAIN_08045

6. 2,3,4,5-Tetrahydrodipicolinate:NADP+ oxidoreductase, EC 1.17.1.8, 1.3.1.26
   H+ + NADPH + (2S,4S)-4-Hydroxy-2,3,4,5-tetrahydrodipicolinate => H2O + NADP + tetrahydrodipicolinate  (cytosol)
   Genes: EABAIN_08045

Genes: EABAIN_06900, EABAIN_04025, EABAIN_08735, EABAIN_08725, EABAIN_08045

Subsystem: L-lysine biosynthesis III